Vitamin B6 metabolism in Staphylococcus epidermidis ATCC 12228
Subsystem of AGORA 1.03 Staphylococcus epidermidis ATCC 12228, a genome-scale metabolic model of Staphylococcus epidermidis ATCC 12228. It holds 7 reactions and 7 genes.

1. 4-Hydroxy-L-threonine synthase, EC 4.2.3, 4.2.3.1
   H2O + O-Phospho-4-hydroxy-L-threonine -> 4-Hydroxy-L-threonine + phosphate  (cytosol)
   Genes: g.165.peg.2002

2. Erythrose 4-phosphate dehydrogenase, EC 1.2.1.72
   D-Erythrose 4-phosphate + H2O + NAD+ <-> 4-Phospho-D-erythronate + 2 H+ + NADH  (cytosol)
   Genes: 176280.1.peg.557

3. Erythronate 4-phosphate (4per) dehydrogenase, EC 1.1.1.290
   4-Phospho-D-erythronate + NAD+ <-> H+ + NADH + 2-Oxo-3-hydroxy-4-phosphobutanoate  (cytosol)
   Genes: 176280.1.peg.1401 or 176280.1.peg.1546

4. Pyridoxine biosynthesis glutamine amidotransferase
   Glyceraldehyde 3-phosphate + L-glutamine + D-ribulose 5-phosphate(2-) -> L-glutamate(1-) + 3 H2O + H+ + phosphate + Pyridoxal 5-phosphate  (cytosol)
   Genes: 176280.1.peg.2261

5. Pyridoxamine Kinase, EC 2.7.1.35
   ATP + Pyridoxamine -> ADP + H+ + Pyridoxamine 5-phosphate  (cytosol)
   Genes: g.165.peg.2165

6. Pyridoxal Kinase, EC 2.7.1.35
   ATP + Pyridoxal -> ADP + H+ + Pyridoxal 5-phosphate  (cytosol)
   Genes: 176280.1.peg.349

7. Pyridoxine Kinase, EC 2.7.1.35
   ATP + Pyridoxine -> ADP + H+ + Pyridoxine 5-phosphate  (cytosol)
   Genes: g.165.peg.2165